Pathway: Sulfur cycle - Haloarcula marismortui ATCC 33800
KEGG pathway hsin01320
Organism: Haloarcula marismortui ATCC 33800 (Prokaryotes > Archaea > Methanobacteriota > Haloarcula)
The steps and any description are KEGG's general ones. This genome's genes are matched to them by orthology.
Class: Pathway map

Reactions
  3'-Phosphoadenylyl sulfate => Sulfite. Thioredoxin + 3'-Phosphoadenylyl sulfate <=> Thioredoxin disulfide + Sulfite + Adenosine 3',5'-bisphosphate (R02021, EC 1.8.4.8). Catalysed by phosphoadenosine phosphosulfate reductase: KDQ40_06935.
  Hydrogen sulfide => L-Cysteine. O-Acetyl-L-serine + Hydrogen sulfide <=> L-Cysteine + Acetate (R00897, EC 2.5.1.47). Catalysed by cysteine synthase: KDQ40_04295, cysK (KDQ40_09065).
  Links Hydrogen sulfide and Sulfur. Hydrogen sulfide + NAD+ <=> Sulfur + NADH + H+ (R10419, EC 1.8.1.18). Catalysed by CoA-dependent NAD(P)H sulfur oxidoreductase: KDQ40_20540.
  Links Hydrogen sulfide and Sulfur. Hydrogen sulfide + NADP+ <=> Sulfur + NADPH + H+ (R10438, EC 1.8.1.18). Catalysed by CoA-dependent NAD(P)H sulfur oxidoreductase: KDQ40_20540.

Other genes on the map
  KDQ40_06335: DoxX family protein [K16937; EC 1.8.5.2]

Modules complete in this genome
  Cysteine biosynthesis, serine => cysteine (M00021)
  Sulfur reduction, sulfur => sulfide (M00986)
